Nitrogen cycle - Escherichia coli O139:H28 E24377A (ETEC)
KEGG pathway ecw01310
Organism: Escherichia coli O139:H28 E24377A (ETEC) (Prokaryotes > Bacteria > Enterobacteria > Escherichia)
Genes are placed on KEGG's reference pathway by orthology. The organism may not use every step.
Class: Pathway map

## Dissimilatory nitrate reduction, nitrate => ammonia (module M00530, complete in this genome)
Step 1: Nitrate => Nitrite. Nitrite + Acceptor + H2O <=> Nitrate + Reduced acceptor (R00798, EC 1.7.99.-). Catalysed by nitrate reductase / nitrite oxidoreductase, alpha subunit: narG (EcE24377A_1375), narZ (EcE24377A_1649); nitrate reductase / nitrite oxidoreductase, beta subunit: narH (EcE24377A_1376), narY (EcE24377A_1648); nitrate reductase gamma subunit: narI1 (EcE24377A_1378), narI2 (EcE24377A_1646); nitrate reductase (cytochrome): napA (EcE24377A_2505); nitrate reductase (cytochrome), electron transfer subunit: napB (EcE24377A_2502). Alternatively: Nitrate + Hydroquinone <=> Nitrite + Quinone + H2O (R09497, EC 1.7.5.1). Catalysed by nitrate reductase / nitrite oxidoreductase, alpha subunit: narG, narZ; nitrate reductase / nitrite oxidoreductase, beta subunit: narH, narY; nitrate reductase gamma subunit: narI1, narI2. Alternatively: 2 Ferrocytochrome + Nitrate <=> 2 Ferricytochrome + Nitrite + H2O (R03071, EC 1.9.6.1). Catalysed by nitrate reductase (cytochrome): napA.
Step 2: Nitrite => Ammonia. Ammonia + 3 NAD+ + 2 H2O <=> Nitrite + 3 NADH + 3 H+ (R00787, EC 1.7.1.15). Catalysed by nitrite reductase (NADH) large subunit: nirB (EcE24377A_3835); nitrite reductase (NADH) small subunit: nirD (EcE24377A_3836). Alternatively: Ammonia + 2 H2O + 6 Ferricytochrome c <=> Nitrite + 6 Ferrocytochrome c + 6 H+ (R05712, EC 1.7.2.2). Catalysed by nitrite reductase (cytochrome c-552): nrfA (EcE24377A_4626).

## Modules complete in this genome
Dissimilatory nitrate reduction, nitrate => ammonia (M00530)
